2026092.4 (emmamglass/Gardnerella_Pangenome): Reactions with no subsystem
Organism: Bifidobacteriaceae bacterium GH005
98 reactions and 59 genes.
Gene identifiers with a prefix, such as gak:X907_0578, appear to be sequence matches in KEGG and can belong to other species.

1. ATP:adenylylsulfate 3'-phosphotransferase, EC 2.7.1.25
   Adenylylselenate + ATP <-> 3'-Phosphoadenylylselenate + ADP + H+  (cytosol)
   Genes: gak:X907_0578 or pmob:HG718_01310 or abq:ABAZ39_06030 or azt:TSH58p_03810 or rpe:RPE_1761

2. (Deoxyribonucleotide)n:5'-phospho-(deoxyribonucleotide)m ligase (AMP-forming, NMN-forming), EC 6.5.1.2
   NAD + DNA 5'-phosphate <-> Nicotinamide ribonucleotide + DNA + AMP  (cytosol)
   Genes: rmc:RMONA_03735 or rum:CK1_05510 or gva:HMPREF0424_0781

3. (Deoxyribonucleotide)n:5'-phospho-(deoxyribonucleotide)m ligase (AMP-forming), EC 6.5.1.1
   DNA 5'-phosphate + ATP <-> PPi + AMP + DNA  (cytosol)
   Genes: pek:FFJ24_021275

4. CTP,CTP,ATP:tRNA cytidylyl,cytidylyl,adenylyltransferase, EC 2.7.7.72
   tRNA precursor + 2 CTP + ATP <-> tRNA with a 3' CCA end + 3 PPi  (cytosol)
   Genes: chu:CHU_2535 or pwo:UX70_C0001G1001

5. ATP:tRNA adenylyltransferase, EC 2.7.7.72
   tRNA with a 3' CC + ATP <-> PPi + H+ + tRNA with a 3' CCA end  (cytosol)
   Genes: chu:CHU_2535 or pwo:UX70_C0001G1001

6. CTP:tRNA cytidylyltransferase, EC 2.7.7.72
   CTP + tRNA precursor <-> tRNA with a 3' cytidine + PPi  (cytosol)
   Genes: chu:CHU_2535 or pwo:UX70_C0001G1001

7. CTP:tRNA cytidylyltransferase, EC 2.7.7.72
   CTP + tRNA with a 3' cytidine <-> tRNA with a 3' CC + PPi + H+  (cytosol)
   Genes: chu:CHU_2535 or pwo:UX70_C0001G1001

8. biotin carboxylase, EC 6.3.4.14
   Holo-[carboxylase] + ATP + H2CO3 <-> Carboxybiotin-carboxyl-carrier protein + ADP + Phosphate + H+  (cytosol)
   Genes: gva:HMPREF0424_1199

9. O3-Acetyl-L-serine acetate-lyase (adding hydrogen sulfide), EC 2.5.1.47, 2.5.1.49
   H2S2O3 + O-Acetyl-L-serine + trdrd <-> Acetate + Sulfite + L-Cysteine + H+ + trdox  (cytosol)
   Genes: gva:HMPREF0424_0640 or gvg:HMPREF0421_21031 or pfla:Pflav_073950

10. RXN-1408
   Acetate + indol -> 2 H+ + Indoleacetate  (cytosol)

11. biotin synthase (ala-L producing)
   Dethiobiotin + L-Cysteine -> L-Alanine + 2 H+ + BIOT  (cytosol)

12. N-Acetylmuramoyl-Ala amidohydrolase, EC 3.5.1.28
   N-Acetylmuramoyl-Ala + H2O <-> N-Acetyl-D-muramoate + L-Alanine  (cytosol)
   Genes: cth:Cthe_0605 or aur:HMPREF9243_1865 or lagl:BEN83_03485

13. Protein biosynthesis
   0.5 L-Alanine + 0.25 L-Arginine + 0.5 L-Asparagine + 0.5 L-Aspartate + 0.05 L-Cysteine + 0.25 L-Glutamine + 0.5 L-Glutamate + 0.5 Glycine + 0.05 L-Histidine + 0.5 L-Isoleucine + 0.5 L-Leucine + 0.5 L-Lysine + 0.25 L-Methionine + 0.5 L-Phenylalanine + 0.25 L-Proline + 0.5 L-Serine + 0.5 L-Threonine + 0.05 L-Tryptophan + 0.25 L-Tyrosine + 0.5 L-Valine + H2O + 20 ATP -> Protein biosynthesis + 20 ADP + 20 Phosphate  (cytosol)

14. Biomass Reaction
   0.4 Protein biosynthesis + 0.15 RNA transcription + 0.05 DNA replication + 0.05 Lipid + 0.2 Cofactor Pool + 20 H2O + 20 ATP -> Biomass + 20 ADP + 20 Phosphate  (cytosol)

15. Protein synthesis (B. subtilis)
   0.4928 L-Glutamate + 0.7723 Glycine + 0.5051 L-Alanine + 0.6114 L-Lysine + 0.2801 L-Aspartate + 0.3653 L-Arginine + 0.4928 L-Glutamine + 0.4091 L-Serine + 0.2145 L-Methionine + 0.1028 L-Tryptophan + 0.3329 L-Phenylalanine + 0.2097 L-Tyrosine + 0.1073 L-Cysteine + 0.6555 L-Leucine + 0.1546 L-Histidine + 0.3041 L-Proline + 0.2801 L-Asparagine + 0.5807 L-Valine + 0.3526 L-Threonine + 0.5107 L-Isoleucine <-> Protein  (cytosol)

16. protein synthesis reaction
   4.2 ATP + 0.05 L-Lysyl-tRNA + 0.13 L-Alanyl-tRNA + 0.07 L-Leucyl-tRNA + 0.03 L-Arginyl-tRNA + 0.04 Gln-tRNA(Gln) + 0.2 Glycyl-tRNA(Gly) + 0.02 L-Methionyl-tRNA + 0.04 L-Seryl-tRNA(Ser) + 0.08 L-Valyl-tRNA(Val) + 0.04 L-Prolyl-tRNA(Pro) + 0.02 L-Tyrosyl-tRNA(Tyr) + 0.04 L-Aspartyl-tRNA(Asp) + 0.04 L-Glutamyl-tRNA-Glu + 0.01 L-Histidyl-tRNA(His) + 0.05 L-Threonyl-tRNA(Thr) + 0.02 L-Cysteinyl-tRNA(Cys) + 0.05 L-Isoleucyl-tRNA(Ile) + 0.04 Asn-tRNA(Asn) + 0.02 L-Phenylalanyl-tRNA(Phe) + 0.01 L-Tryptophanyl-tRNA(Trp) <-> 0.0988 Protein + 0.04 tRNA(Gln) + 4.2 ADP + 4.2 Phosphate + 0.02 tRNA(Tyr) + 0.13 tRNA(Ala) + 0.03 tRNA(Arg) + 0.04 tRNA(Asn) + 0.04 tRNA(Asp) + 0.02 tRNA(Cys) + 0.04 tRNA-Glu + 0.2 tRNA(Gly) + 0.01 tRNA(His) + 0.05 tRNA(Ile) + 0.07 tRNA(Leu) + 0.05 tRNA(Lys) + 0.02 tRNA(Met) + 0.02 tRNA(Phe) + 0.04 tRNA(Pro) + 0.04 tRNA(Ser) + 0.05 tRNA(Thr) + 0.01 tRNA(Trp) + 0.08 tRNA(Val)  (cytosol)

17. rxn05787
   Protein <-> L-Glutamyl-tRNA-Glu  (cytosol)

18. Glutamyl-tRNA synthetase, mitochondrial
   ATP + L-Glutamate <-> PPi + AMP + L-Glutamyl-tRNA-Glu  (cytosol)

19. L Glutamate Trna Glu Ligase Amp Forming
   33 ATP + 26 L-Glutamate + 12 tRNA-Glu <-> 22 PPi + 43 AMP + 39 H+ + 6 L-Glutamyl-tRNA-Glu  (cytosol)

20. Cofactor Pool
   0.005 Mn2+ + 0.005 Na+ + 0.005 Ca2+ + 0.005 Fe2+ + 0.005 K+ + 0.005 BIOT + 0.005 PAN + 0.005 Pyridoxol + 0.005 Folate + 0.005 Nicotinamide + 0.005 ABEE + 0.005 Riboflavin + 0.005 Thiamin + 0.005 Co2+ + 0.005 Mg + 0.005 Cl- + 0.005 Acetyl-CoA + 0.0005 CoA + 0.0005 FAD + 0.005 NAD + 0.005 NADH + 0.005 NADP + 0.005 NADPH + 0.005 ATP + 0.005 ADP + 0.5 Phosphate + 0.005 PPi + 0.005 GTP + 0.005 GDP -> Cofactor Pool  (cytosol)

21. biotin-synthase--ala-L-producing
   2 S-Adenosyl-L-methionine + L-Cysteine + Dethiobiotin -> L-Alanine + 2 L-Methionine + BIOT + 2 Deoxyadenosine  (cytosol)

22. rxn47121_c
   UTP + Deoxyadenosine <-> UDP + H+ + dAMP  (cytosol)

23. tRNA-guanine:queuine tRNA-ribosyltransferase, EC 2.4.2.29
   Base Q + tRNA guanine <-> tRNA queuine + Guanine  (cytosol)
   Genes: gva:HMPREF0424_1343

24. Cellulose Synthase (Udp-Forming), EC 2.4.1.12
   UDP-glucose <-> Cellulose + UDP  (cytosol)
   Genes: kpr:KPR_5020

25. (S)-2-Aceto-2-hydroxybutanoate pyruvate-lyase (carboxylating), EC 2.2.1.6
   2-Oxobutyrate + 2-Hydroxyethyl-ThPP <-> 2-Aceto-2-hydroxybutanoate + TPP  (cytosol)
   Genes: gva:HMPREF0424_1043

26. (S)-2-Acetolactate pyruvate-lyase (carboxylating), EC 2.2.1.6
   2-Hydroxyethyl-ThPP + Pyruvate <-> (2S)-2-hydroxy-2-methyl-3-oxobutanoate + TPP  (cytosol)
   Genes: gva:HMPREF0424_1043

27. 2-Acetolactate pyruvate-lyase (carboxylating), EC 2.2.1.6
   Pyruvate + 2-Hydroxyethyl-ThPP <-> TPP + ALCTT  (cytosol)
   Genes: gva:HMPREF0424_1043

28. acyl-ACP:1-acyl-sn-glycerol-3-phosphate 2-O-acyltransferase, EC 2.3.1.51
   Acyl-[acyl-carrier protein] + 1-Acyl-sn-glycerol 3-phosphate <-> ACP + 1,2-diacyl-sn-glycerol 3-phosphate  (cytosol)
   Genes: aey:CDG81_06980 or gva:HMPREF0424_0688

29. glycoprotein-phosphatidylinositol phosphatidohydrolase, EC 3.1.4.50
   H2O <-> 1,2-diacyl-sn-glycerol 3-phosphate  (cytosol)

30. Butyryl [Acyl Carrier Protein] Malonyl [Acyl Carrier Protein] C Acyltransferase Decarboxylating
   18 H+ + 15 Butyryl-ACP + 4 Malonyl-acyl-carrierprotein- <-> 4 CO2 + 4 3-Oxohexanoyl-[acp] + 15 ACP  (cytosol)

31. Glucose 6-Phosphate Dehydrogenase (G6P-A), EC 1.1.1.49
   6-O-phosphonato-alpha-D-glucopyranose + NADP <-> NADPH + H+ + 6-phospho-D-glucono-1-5-lactone  (cytosol)
   Genes: gva:HMPREF0424_0185

32. Os03g0599800 protein, EC 5.4.99.30
   UDP-L-arabinofuranose <-> UDP-L-arabinose  (cytosol)
   Genes: lacy:A4V08_23345 or gva:HMPREF0424_1179

33. Monocarboxylic acid amide amidohydrolase, EC 3.5.1.4
   Monocarboxylic acid amide + H2O <-> Carboxylic acid + NH3  (cytosol)
   Genes: lagg:B0E33_10030 or vei:Veis_0353

34. Atp R Mevalonate 5 Phosphotransferase
   9 ATP + 2 Mevalonic acid -> 9 5-phosphomevalonate + 9 ADP + 11 H+  (cytosol)
   Genes: gva:HMPREF0424_0312

35. tRNA uridine 5-carboxymethylaminomethyl modification
   Glycine + 5-Formyltetrahydrofolate + tRNA containing s2U + AH2 <-> tRNA containing cnm5s2U + H2O + Tetrahydrofolate + A  (cytosol)
   Genes: drm:Dred_3324 or xph:XppCFBP6546_11865

36. Cyanoglycoside glucohydrolase, EC 3.2.1.21
   Cyanoglycoside + H2O <-> Cyanohydrin + D-Glucose  (cytosol)
   Genes: now:GBF35_11770 or noa:BKM31_32915

37. Pled, EC 2.7.7.65
   2 GTP <-> cdiGMP + 2 PPi + 2 H+  (cytosol)
   Genes: gba:J421_2715 or bmx:BMS_2753 or pcay:FRD00_28285 or cpaf:C6V80_04745 or mbu:Mbur_1899

38. 3'(2'),5'-BISPHOSPHATE-NUCLEOTIDASE-RXN, EC 3.1.3.7
   Adenosine 3-5-bisphosphate + H2O -> Phosphate + AMP  (cytosol)
   Genes: gva:HMPREF0424_0442 or dal:Dalk_2742 or kst:KSMBR1_2007

39. 1,4-alpha-glucan branching enzyme / starch branching enzyme class II (SBE2-1), EC 2.4.1.18
   2 Amylose <-> Starch  (cytosol)
   Genes: gva:HMPREF0424_0597

40. [matodextrin has been excluded, C unbalanced]beta-amylase (BMY1) / 1,4-alpha-D-glucan maltohydrolase, EC 3.2.1.2
   H2O + Starch <-> Maltose  (cytosol)
   Genes: gva:HMPREF0424_0609 or gva:HMPREF0424_1294 or hea:HL652_19300

41. Alpha-Amylase, Amy3, Putative / 1,4-Alpha-D-Glucan Glucanohydrolase, Putative, EC 3.2.1.1
   Starch <-> Dextrin  (cytosol)
   Genes: gva:HMPREF0424_0609 or gva:HMPREF0424_1294

42. Isomaltase, EC 3.2.1.10
   Dextrin + 2 H2O <-> 2 ALPHA-D-GLUCOSE  (cytosol)
   Genes: gva:HMPREF0424_1332

43. R06199, EC 3.2.1.10, 3.2.1.3
   H2O + Dextrin <-> ALPHA-D-GLUCOSE  (cytosol)
   Genes: gva:HMPREF0424_1332

44. ADP Glucose Pyrophosphorylase, EC 2.7.7.27
   50 ATP + 50 Glucose-1-phosphate <-> 50 ADP + 50 PPi + Starch  (cytosol)

45. R05617_c
   14 Farnesylfarnesylgeraniol + 37 1-4-Dihydroxy-2-naphthoate <-> 47 2dmmq7 + 27 CO2 + 14 PPi + 135 H+  (cytosol)
   Genes: gva:HMPREF0424_0615

46. Atp:L-Selenomethione S-Adenosyltransferase, EC 2.5.1.6
   H2O + ATP + Selenomethionine <-> Se-Adenosylselenomethionine + Phosphate + PPi + H+  (cytosol)
   Genes: gva:HMPREF0424_0913

47. ATP:N-acetyl-D-glucosamine 1-phosphotransferase, EC 2.7.1.162
   ATP + N-Acetyl-beta-D-glucosamine <-> 2-acetamido-2-deoxy-1-O-phosphonato-alpha-D-glucopyranose + ADP + H+  (cytosol)
   Genes: mro:MROS_1678

48. dTDPglucose 4-epimerase, EC 5.1.3.2
   dTDPglucose <-> dTDP-galactose  (cytosol)
   Genes: gva:HMPREF0424_1119

49. L-lysine:[tRNA(Ile2)]-cytidine34 ligase (AMP-forming), EC 6.3.4.19
   [tRNA(Ile2)]-cytidine34 + ATP + L-Lysine <-> [tRNA(Ile2)]-lysidine34 + H2O + PPi + AMP  (cytosol)
   Genes: gva:HMPREF0424_1134

50. Dolichyl-Diphosphooligosaccharide:Protein-L-Asparagine Oligopolysaccharidotransferase, EC 2.4.1.119, 2.4.99.18
   Protein asparagine + Oligosaccharide-PP-Dol <-> Glycoprotein with the oligosaccharide chain attached by N-glycosyl linkage to protein L-asparagine + Dolichyl diphosphate  (cytosol)
   Genes: ndv:NDEV_0103

51. L-serine:tRNASec ligase (AMP-forming), EC 6.1.1.11
   tRNA(Sec) + ATP + L-Serine <-> L-Seryl-tRNA(Sec) + 2 ADP + PPi + AMP  (cytosol)
   Genes: gvg:HMPREF0421_20415

52. Fructokinase, EC 2.7.1.1, 2.7.1.4
   ATP + D-Fructose <-> ADP + H+ + D-fructose-6-phosphate  (cytosol)
   Genes: gva:HMPREF0424_0462

53. Glycerophosphodiester phosphodiesterase GDE1
   H2O -> Choline + Glycerol-3-phosphate  (cytosol)

54. Lysophospholipase L1 (2-acylglycerophosphotidate, n-C14:0) (periplasm), EC 3.1.1.5
   1-tetradecanoyl-sn-glycerol 3-phosphate + H2O <-> Myristic acid + H+ + Glycerol-3-phosphate  (cytosol)

55. Phosphatidylglycerol synthase (n-C14:0), EC 2.7.8.5
   Glycerol-3-phosphate + CDP-1,2-ditetradecanoylglycerol <-> Phosphatidylglycerophosphate ditetradecanoyl + CMP  (cytosol)

56. Lipid composition
   0.005 Phosphatidylglycerophosphate dihexadecanoyl + 0.005 Phosphatidylglycerophosphate ditetradecanoyl + 0.005 Phosphatidylglycerol dioctadecanoyl + 0.005 Diglucosyl-1,2 dipalmitoylglycerol + 0.005 Diglucosyl-1,2 dimyristoylglycerol + 0.005 Monoglucosyl-1,2 dipalmitoylglycerol + 0.005 Monoglucosyl-1,2 dimyristoylglycerol -> Lipid  (cytosol)

57. Phosphatidylglycerol synthase (n-C16:0), EC 2.7.8.5
   Glycerol-3-phosphate + CDP-1,2-dihexadecanoylglycerol <-> CMP + Phosphatidylglycerophosphate dihexadecanoyl  (cytosol)

58. Phospholipase A2 (phosphatidate, n-C14:0) (periplasm), EC 3.1.1.4
   H2O + 1,2-ditetradecanoyl-sn-glycerol 3-phosphate <-> 2 H+ + Myristic acid + 1-tetradecanoyl-sn-glycerol 3-phosphate  (cytosol)

59. choline oxidase, EC 1.1.3.17
   H2O + 2 O2 + Choline -> 2 H2O2 + H+ + BET  (cytosol)

60. Glycine/Sarcosine/Dimethylglycine N-Methyltransferase, EC 2.1.1.162
   3 S-Adenosyl-L-methionine + Glycine <-> BET + 3 S-Adenosyl-homocysteine + 3 H+  (cytosol)

61. S-Adenosyl-L-methionine:tRNA (guanine-N1-)-methyltransferase
   tRNA guanine + S-Adenosyl-L-methionine <-> tRNA containing N1-methylguanine + S-Adenosyl-homocysteine + H+  (cytosol)
   Genes: gva:HMPREF0424_0323

62. S-adenosyl-L-methionine:rRNA (guanine-N2-)-methyltransferase, EC 2.1.1.171, 2.1.1.172, 2.1.1.173
   rRNA + S-Adenosyl-L-methionine <-> rRNA containing N2-methylguanine + S-Adenosyl-homocysteine  (cytosol)
   Genes: dsf:UWK_00711 or gva:HMPREF0424_0582 or lxy:O159_26620 or gva:HMPREF0424_0321

63. CDPdiacylglycerol-serine O-phosphatidyltransferase reversible
   L-Serine + 0.02 CDP-diacylglycerol <-> CMP + H+ + 0.02 ps_BS  (cytosol)

64. Hydrogen selenide:NADP+ oxidoreductase, EC 1.8.1.2
   3 H2O + 3 NADPH + Selenide <-> 3 NADP + 10 H+ + Selenite  (cytosol)

65. stearoyl-CoA desaturase (n-C18:0CoA -> n-C18:1CoA)
   strcoa + NADPH + O2 + 2 H+ <-> Octadecenoyl-CoA + 2 H2O + NADP  (cytosol)

66. Fatty acid oxidation (double bond on odd num. carbon), peroxisomal
   8 H2O + 8 NAD + 7 O2 + 8 CoA + Octadecenoyl-CoA <-> 8 NADH + 9 Acetyl-CoA + 7 H2O2 + 9 H+  (cytosol)

67. b-ketoacyl synthetase (n-C14:0)
   12 NADPH + Acetyl-CoA + 17 H+ + 6 Malonyl-CoA -> 5 H2O + 12 NADP + 7 CoA + 6 CO2 + Myristic acid  (cytosol)

68. B-Ketoacyl Synthetase (Octadecanoate)
   16 NADPH + Acetyl-CoA + 23 H+ + 8 Malonyl-CoA -> 7 H2O + 16 NADP + 9 CoA + 8 CO2 + ocdca  (cytosol)

69. 2-acyl-glycerophospho-glycerol acyltransferase (n-C18:0), EC 2.3.1.40
   ocdca + 2-Acyl-sn-glycero-3-phosphoglycerol octadecanoyl + ATP <-> Phosphatidylglycerol dioctadecanoyl + PPi + AMP + H+  (cytosol)

70. cardiolipin hydrolase (periplasm, n-C18:0)
   cardiolipin tetraoctadecanoyl + H2O <-> 1,2-dioctadecanoyl-sn-glycerol 3-phosphate + Phosphatidylglycerol dioctadecanoyl  (cytosol)

71. stearoyl-1-acylglycerol-3-phosphate O-acyltransferase, EC 2.3.1.51
   1-octadecanoyl-sn-glycerol 3-phosphate + H+ + strcoa <-> CoA + 1,2-dioctadecanoyl-sn-glycerol 3-phosphate  (cytosol)

72. cardiolipin synthase (periplasmic, n-C18:0)
   2 Phosphatidylglycerol dioctadecanoyl <-> Glycerol + cardiolipin tetraoctadecanoyl  (cytosol)

73. Lysophospholipase L2 (2-acylglycerophosphoglycerol, n-C18:0), EC 3.1.1.5
   H2O + 2-Acyl-sn-glycero-3-phosphoglycerol octadecanoyl <-> H+ + ocdca + Glycerophosphoglycerol  (cytosol)

74. Fatty acid oxidation (tetradecanoate)
   6 NADH + PPi + AMP + 7 Acetyl-CoA + 7 H+ + 6 FADH2 -> 6 H2O + ATP + 6 NAD + 7 CoA + 6 FAD + Myristic acid  (cytosol)

75. diacylglycerol kinase (n-C14:0), EC 2.7.1.107
   1,2-Diacyl-sn-glycerol ditetradecanoyl + ATP <-> 1,2-ditetradecanoyl-sn-glycerol 3-phosphate + ADP  (cytosol)

76. CDP-Diacylglycerol pyrophostatase (n-C14:0), EC 3.6.1.26
   CDP-1,2-ditetradecanoylglycerol + H2O <-> CMP + H+ + 1,2-ditetradecanoyl-sn-glycerol 3-phosphate  (cytosol)

77. rxn06477
   Cycloartenol <-> Zymosterol  (cytosol)

78. rxn03190, EC 1.1.1.170, 1.1.1.270, 1.14.13.72
   2 CO2 + Zymosterol -> 6 NADPH + 6 O2 + 6 H+  (cytosol)

79. Lysdh, EC 1.4.1.18
   NAD + L-Lysine -> delta1-Piperideine-6-L-carboxylate + NADH + NH3 + 2 H+  (cytosol)

80. dihydrodipicolinate reductase
   NADP + delta1-Piperideine-6-L-carboxylate -> NADPH + H+ + Dihydrodipicolinate  (cytosol)

81. DIHYDRODIPICSYN-RXN
   Dihydrodipicolinate -> Pyruvate + L-Aspartate4-semialdehyde  (cytosol)

82. DNA replication
   dATP + 0.5 dCTP + TTP + 0.5 dGTP + 4 ATP + H2O -> DNA replication + 4 ADP + 4 Phosphate + PPi  (cytosol)

83. Urea Amidohydrolase
   2 H2O + 2 Urea -> 2 CO2 + 3 NH3  (cytosol)

84. RNA transcription
   0.5 CTP + 0.5 UTP + 2 ATP + 0.5 GTP + H2O -> RNA transcription + 2 ADP + 2 Phosphate + PPi  (cytosol)

85. para-aminobenzoate synthetase component II
   L-Glutamine + Chorismate -> Pyruvate + L-Glutamate + H+ + ABEE  (cytosol)

86. rxn40941_c, EC 6.3.2.18
   ATP + L-Glutamate + Histamine -> ADP + Phosphate + H+  (cytosol)

87. dimethylbenzimidazole-riboflavin conversion
   H2O + 3 O2 + NH3 + Nicotinate ribonucleotide + Dimethylbenzimidazole -> Phosphate + 3 Formate + 5 H+ + Riboflavin  (cytosol)

88. rxn41785_c, EC 1.17.1.11
   NAD + 2 Formate + 2 Oxidized-ferredoxins <-> NADH + 2 CO2 + H+ + 2 Reduced-ferredoxins  (cytosol)

89. rxn41598_c, EC 1.18.6.2
   40 H2O + 40 ATP + N2 + 12 Reduced-ferredoxins <-> 40 ADP + 40 Phosphate + 2 NH3 + 26 H+ + 3 H2 + 12 Oxidized-ferredoxins  (cytosol)

90. Dihydroxy-acid dehydratase, mitochondrial
   3-Methyl-2-oxobutanoate -> 2-Oxo-3-hydroxyisovalerate  (cytosol)

91. CDP diacylglycerol inositon 3-phosphatidyltransferase
   CDP-1,2-dihexadecanoylglycerol + L-Inositol <-> CMP + H+ + 1-Phosphatidyl-myo-inositol  (cytosol)

92. phospholipase C
   H2O + 1-Phosphatidyl-myo-inositol <-> 1,2-Diacyl-sn-glycerol dihexadecanoyl + H+ + Inositol 1-phosphate  (cytosol)

93. palmitoyl-UDP-glucosyltransferase (monoglucosyl)
   UDP-glucose + 1,2-Diacyl-sn-glycerol dihexadecanoyl <-> UDP + Monoglucosyl-1,2 dipalmitoylglycerol  (cytosol)

94. palmitoyl-UDP-glucosyltransferase (diglucosyl)
   Monoglucosyl-1,2 dipalmitoylglycerol + UDP-glucose <-> Diglucosyl-1,2 dipalmitoylglycerol + UDP  (cytosol)

95. myristoyl-UDP-glucosyltransferase (monoglucosyl)
   UDP-glucose + 1,2-Diacyl-sn-glycerol ditetradecanoyl <-> UDP + Monoglucosyl-1,2 dimyristoylglycerol  (cytosol)

96. myristoyl-UDP-glucosyltransferase (diglucosyl)
   Monoglucosyl-1,2 dimyristoylglycerol + UDP-glucose <-> Diglucosyl-1,2 dimyristoylglycerol + UDP  (cytosol)

97. acyl-CoA:malonyl-CoA C-acyltransferase (decarboxylating, oxoacyl-, EC 2.3.1.161
   Dihydromonacolin L -> 11 NADPH + S-Adenosyl-L-methionine + Acetyl-CoA + 10 H+ + 8 Malonyl-CoA  (cytosol)

98. rxn04341
   7 Malonyl-CoA + 2-Methylbutyryl-CoA + 5 Methylmalonyl-CoA <-> 13 CoA + 12 CO2 + 6,8a-Seco-6,8a-deoxy-5-oxoavermectin ''2a'' aglycone  (cytosol)